Selenoamino acid metabolism in an organism or community that the file does not name
Subsystem of 598 (SBRG/Pseudomonas_putida_GEMs), a genome-scale metabolic model of an organism or community that the file does not name. It holds 5 reactions and 5 genes.
The model file names no subsystems; reactions are grouped by the subsystem or pathway that their identifiers have in BiGG, VMH, KEGG or MetaCyc, so a group may be only a fragment of its pathway.

- ATP + H+ + Selenate -> Adenylylselenate + Diphosphate in the cytosol. selenate adenylyltransferase (EC 2.7.7.4), encoded by PP_1303 and PP_1304.
- Adenylylselenate + ATP -> 3'-Phosphoadenylylselenate + ADP + H+ in the cytosol. adenylyl selenate kinase (EC 2.7.1.25), encoded by PP_1303 and PP_1304.
- ATP + H2O + Selenomethionine -> Phosphate + Diphosphate + Se-Adenosylselenomethionine in the cytosol. selenomethionine adenosyltransferase (EC 2.5.1.6), encoded by PP_4967.
- ATP + H2O + Selenide -> AMP + Phosphate + Selenophosphate in the cytosol. Selenophosphate synthase (EC 2.7.9.3), encoded by selD [PP_0823].
- ATP + H2O + Selenide -> AMP + 2 H+ + Phosphate + Selenophosphate in the mitochondrion. Selenide, water dikinase (EC 2.7.9.3), encoded by 12633_00881.